A KEGG organism pathway
Organism: Ligilactobacillus salivarius CECT 5713 (Prokaryotes > Bacteria > Bacilli > Ligilactobacillus)
Genes are placed on KEGG's reference pathway by orthology. The organism may not use every step.

[Reaction sequence 1]
(1) beta-D-Glucose 6-phosphate => D-Glucono-1,5-lactone 6-phosphate. beta-D-Glucose 6-phosphate + NADP+ <=> D-Glucono-1,5-lactone 6-phosphate + NADPH + H+ (R02736, EC 1.1.1.363, 1.1.1.49). Catalysed by glucose-6-phosphate 1-dehydrogenase: zwf (HN6_00429). Alternatively: beta-D-Glucose 6-phosphate + NAD+ <=> D-Glucono-1,5-lactone 6-phosphate + NADH + H+ (R10907, EC 1.1.1.363). Catalysed by glucose-6-phosphate 1-dehydrogenase: zwf.
(2) D-Glucono-1,5-lactone 6-phosphate => 6-Phospho-D-gluconate. D-Glucono-1,5-lactone 6-phosphate + H2O <=> 6-Phospho-D-gluconate (R02035, EC 3.1.1.31). Catalysed by 6-phosphogluconolactonase: HN6_00945.
(3) 6-Phospho-D-gluconate => D-Ribulose 5-phosphate. 6-Phospho-D-gluconate + NADP+ <=> D-Ribulose 5-phosphate + CO2 + NADPH + H+ (R01528, EC 1.1.1.44). Catalysed by 6-phosphogluconate dehydrogenase: gnd (HN6_00569). Alternatively: 6-Phospho-D-gluconate + NAD+ <=> D-Ribulose 5-phosphate + CO2 + NADH + H+ (R10221, EC 1.1.1.343). Catalysed by 6-phosphogluconate dehydrogenase: gnd.
(4) D-Ribulose 5-phosphate <=> D-Xylulose 5-phosphate (R01529, EC 5.1.3.1). Catalysed by ribulose-phosphate 3-epimerase: rpe (HN6_01581), rpe (HN6_01671).
(5) From the product of step 3: D-Ribulose 5-phosphate <=> D-Ribose 5-phosphate. D-Ribose 5-phosphate <=> D-Ribulose 5-phosphate (R01056, EC 5.3.1.6). Catalysed by ribose 5-phosphate isomerase A: rpiA (HN6_01197), rpiA (HN6_01580).
(6) D-Ribose 5-phosphate + D-Xylulose 5-phosphate <=> Sedoheptulose 7-phosphate + D-Glyceraldehyde 3-phosphate. Sedoheptulose 7-phosphate + D-Glyceraldehyde 3-phosphate <=> D-Ribose 5-phosphate + D-Xylulose 5-phosphate (R01641, EC 2.2.1.1). Catalysed by transketolase: tktA (HN6_01669).
(7) Sedoheptulose 7-phosphate + D-Glyceraldehyde 3-phosphate <=> D-Erythrose 4-phosphate + D-Fructose 6-phosphate (R08575, EC 2.2.1.2). Catalysed by transaldolase: mipB (HN6_01670).
(8) D-Erythrose 4-phosphate + D-Xylulose 5-phosphate <=> D-Fructose 6-phosphate + D-Glyceraldehyde 3-phosphate. D-Fructose 6-phosphate + D-Glyceraldehyde 3-phosphate <=> D-Erythrose 4-phosphate + D-Xylulose 5-phosphate (R01067, EC 2.2.1.1). Catalysed by transketolase: tktA.
(9) D-Fructose 6-phosphate <=> alpha-D-Glucose 6-phosphate. alpha-D-Glucose 6-phosphate <=> D-Fructose 6-phosphate (R13199, EC 5.3.1.9). Catalysed by glucose-6-phosphate isomerase: pgi (HN6_00431).
(10) alpha-D-Glucose 6-phosphate <=> beta-D-Glucose 6-phosphate (R02739, EC 5.3.1.9). Catalysed by glucose-6-phosphate isomerase: pgi.

[Reaction sequence 2]
(1) alpha-D-Glucose => alpha-D-Glucose 6-phosphate. ATP + alpha-D-Glucose <=> ADP + alpha-D-Glucose 6-phosphate (R01786, EC 2.7.1.2). Catalysed by glucokinase: HN6_00498.
(2) alpha-D-Glucose 6-phosphate <=> D-Fructose 6-phosphate. Reaction R13199 (pgi), as in step 9 of reaction sequence 1.
(3) D-Fructose 6-phosphate => D-Fructose 1,6-bisphosphate. ATP + D-Fructose 6-phosphate <=> ADP + D-Fructose 1,6-bisphosphate (R00756, EC 2.7.1.11). Catalysed by 6-phosphofructokinase 1: pfkA (HN6_00717).
(4) D-Fructose 1,6-bisphosphate <=> Glycerone phosphate + D-Glyceraldehyde 3-phosphate (R01068, EC 4.1.2.13). Catalysed by fructose-bisphosphate aldolase, class II: fba (HN6_00360).
(5) Glycerone phosphate <=> D-Glyceraldehyde 3-phosphate. D-Glyceraldehyde 3-phosphate <=> Glycerone phosphate (R01015, EC 5.3.1.1). Catalysed by triosephosphate isomerase (TIM): tpiA (HN6_00964).
(6) D-Glyceraldehyde 3-phosphate <=> 3-Phospho-D-glyceroyl phosphate. D-Glyceraldehyde 3-phosphate + Orthophosphate + NAD+ <=> 3-Phospho-D-glyceroyl phosphate + NADH + H+ (R01061, EC 1.2.1.12). Catalysed by glyceraldehyde 3-phosphate dehydrogenase (phosphorylating): gapA (HN6_00966).
(7) 3-Phospho-D-glyceroyl phosphate <=> 3-Phospho-D-glycerate. ATP + 3-Phospho-D-glycerate <=> ADP + 3-Phospho-D-glyceroyl phosphate (R01512, EC 2.7.2.3). Catalysed by phosphoglycerate kinase: pgk (HN6_00965).
(8) 3-Phospho-D-glycerate <=> 2-Phospho-D-glycerate. 2-Phospho-D-glycerate <=> 3-Phospho-D-glycerate (R01518, EC 5.4.2.11). Catalysed by 2,3-bisphosphoglycerate-dependent phosphoglycerate mutase: gpmA (HN6_01031), gpmA (HN6_01245).
(9) 2-Phospho-D-glycerate <=> Phosphoenolpyruvate. 2-Phospho-D-glycerate <=> Phosphoenolpyruvate + H2O (R00658, EC 4.2.1.11). Catalysed by enolase 1/2/3: eno (HN6_00963).
(10) Phosphoenolpyruvate => Pyruvate. ATP + Pyruvate <=> ADP + Phosphoenolpyruvate (R00200, EC 2.7.1.40). Catalysed by pyruvate kinase: pykF (HN6_00718).

[Reaction sequence 3]
(1) L-Serine => O-Acetyl-L-serine. L-Serine + Acetyl-CoA <=> O-Acetyl-L-serine + CoA (R00586, EC 2.3.1.30). Catalysed by serine O-acetyltransferase: metA (HN6_01435).
(2) O-Acetyl-L-serine + Hydrogen sulfide => L-Cysteine. O-Acetyl-L-serine + Hydrogen sulfide <=> L-Cysteine + Acetate (R00897, EC 2.5.1.47). Catalysed by cysteine synthase: cysK (HN6_00022), cysK (HN6_01436).

[Reaction sequence 4]
(1) Acetyl-CoA <=> Acetyl phosphate. Acetyl-CoA + Orthophosphate <=> CoA + Acetyl phosphate (R00230, EC 2.3.1.8). Catalysed by phosphate acetyltransferase: pta (HN6_00952).
(2) Acetyl phosphate <=> Acetate. ATP + Acetate <=> ADP + Acetyl phosphate (R00315, EC 2.7.2.1). Catalysed by acetate kinase: ackA (HN6_00920), ackA (HN6_01104).

[Reaction sequence 5 (genes listed for only part of it)]
(1) 3-Phospho-D-glycerate => 3-Phosphonooxypyruvate. 3-Phospho-D-glycerate + NAD+ <=> 3-Phosphonooxypyruvate + NADH + H+ (R01513, EC 1.1.1.95). Catalysed by D-3-phosphoglycerate dehydrogenase / 2-oxoglutarate reductase: serA (HN6_00083).
(2) 3-Phosphonooxypyruvate => O-Phospho-L-serine. O-Phospho-L-serine + 2-Oxoglutarate <=> 3-Phosphonooxypyruvate + L-Glutamate (R04173, EC 2.6.1.52). Catalysed by phosphoserine aminotransferase: serC (HN6_00082).
(3) O-Phospho-L-serine => L-Serine. Reaction R00582. No gene is listed for this step.

[Further reactions]
Acetyl-CoA => Malonyl-CoA. ATP + Acetyl-CoA + HCO3- <=> ADP + Orthophosphate + Malonyl-CoA (R00742, EC 6.4.1.2). Catalysed by acetyl-CoA carboxylase, biotin carboxylase subunit: accC (HN6_00425); acetyl-CoA carboxylase carboxyl transferase subunit alpha: accA (HN6_00427); acetyl-CoA carboxylase carboxyl transferase subunit beta: accD (HN6_00426).
Fumarate <=> (S)-Malate. (S)-Malate <=> Fumarate + H2O (R01082, EC 4.2.1.2). Catalysed by fumarate hydratase, class II: fumC (HN6_01108).
(R)-3-Hydroxybutanoyl-CoA <=> Crotonoyl-CoA. (R)-3-Hydroxybutanoyl-CoA <=> Crotonoyl-CoA + H2O (R03027, EC 4.2.1.55). Catalysed by 3-hydroxybutyryl-CoA dehydratase: maoC (HN6_00448).
D-Erythrose 4-phosphate + Glycerone phosphate => Sedoheptulose 1,7-bisphosphate. Sedoheptulose 1,7-bisphosphate <=> Glycerone phosphate + D-Erythrose 4-phosphate (R01829, EC 4.1.2.13). Catalysed by fructose-bisphosphate aldolase, class II: fba.
Pyruvate => Oxaloacetate. ATP + Pyruvate + HCO3- <=> ADP + Orthophosphate + Oxaloacetate (R00344, EC 6.4.1.1). Catalysed by pyruvate carboxylase: pycA (HN6_00580).
Glycine => L-Serine. 5,10-Methylenetetrahydrofolate + Glycine + H2O <=> Tetrahydrofolate + L-Serine (R00945, EC 2.1.2.1). Catalysed by glycine hydroxymethyltransferase: glyA (HN6_00726).
Hydroxypyruvate => D-Glycerate. D-Glycerate + NAD+ <=> Hydroxypyruvate + NADH + H+ (R01388, EC 1.1.1.29). Catalysed by glycerate dehydrogenase: serA (HN6_00908).
Glycine => Ammonia. Glycine + Tetrahydrofolate + NAD+ <=> 5,10-Methylenetetrahydrofolate + Ammonia + CO2 + NADH + H+ (R01221, EC 1.4.1.27). Catalysed by dihydrolipoyl dehydrogenase: lpd (HN6_00133).
Formate + Tetrahydrofolate => 10-Formyltetrahydrofolate. Tetrahydrofolate + Formate + ATP <=> ADP + Orthophosphate + 10-Formyltetrahydrofolate (R00943, EC 6.3.4.3). Catalysed by formate--tetrahydrofolate ligase: fhs (HN6_00696).
10-Formyltetrahydrofolate => 5,10-Methenyltetrahydrofolate. 5,10-Methenyltetrahydrofolate + H2O <=> 10-Formyltetrahydrofolate + H+ (R01655, EC 3.5.4.9). Catalysed by methylenetetrahydrofolate dehydrogenase (NADP+) / methenyltetrahydrofolate cyclohydrolase: folD (HN6_00485).
5,10-Methenyltetrahydrofolate => 5,10-Methylenetetrahydrofolate. 5,10-Methylenetetrahydrofolate + NADP+ <=> 5,10-Methenyltetrahydrofolate + NADPH (R01220, EC 1.5.1.5). Catalysed by methylenetetrahydrofolate dehydrogenase (NADP+) / methenyltetrahydrofolate cyclohydrolase: folD.
Oxaloacetate => Phosphoenolpyruvate. ATP + Oxaloacetate <=> ADP + Phosphoenolpyruvate + CO2 (R00341, EC 4.1.1.49). Catalysed by phosphoenolpyruvate carboxykinase (ATP): pckA (HN6_00349).
Dihydrolipoylprotein => Lipoylprotein. Dihydrolipoylprotein + NAD+ <=> Lipoylprotein + NADH + H+ (R03815, EC 1.8.1.4). Catalysed by dihydrolipoyl dehydrogenase: lpd.
D-Ribose 5-phosphate <=> 5-Phospho-alpha-D-ribose 1-diphosphate. ATP + D-Ribose 5-phosphate <=> AMP + 5-Phospho-alpha-D-ribose 1-diphosphate (R01049, EC 2.7.6.1). Catalysed by ribose-phosphate pyrophosphokinase: prsA (HN6_00264), prsA (HN6_01353).
Pyruvate => Acetyl-CoA. Pyruvate + CoA + NAD+ <=> Acetyl-CoA + CO2 + NADH + H+ (R00209, EC 1.2.1.104). Catalysed by pyruvate dehydrogenase E1 component subunit alpha: acoA (HN6_00130); pyruvate dehydrogenase E1 component subunit beta: acoB (HN6_00131); dihydrolipoyl dehydrogenase: lpd; pyruvate dehydrogenase E2 component (dihydrolipoyllysine-residue acetyltransferase): aceF (HN6_00132).
(S)-3-Hydroxybutanoyl-CoA <=> Acetoacetyl-CoA. (S)-3-Hydroxybutanoyl-CoA + NADP+ <=> Acetoacetyl-CoA + NADPH + H+ (R01976, EC 1.1.1.157). Catalysed by 3-hydroxybutyryl-CoA dehydrogenase: HN6_00116.
2-Oxoglutarate => Succinyl-CoA. 2-Oxoglutarate + CoA + NAD+ <=> Succinyl-CoA + CO2 + NADH + H+ (R08549, EC 1.2.1.105). Catalysed by dihydrolipoyl dehydrogenase: lpd.
alpha-D-Glucose 6-phosphate <=> beta-D-Fructose 6-phosphate (R02740, EC 5.3.1.9). Catalysed by glucose-6-phosphate isomerase: pgi.
L-Serine => Ammonia + Pyruvate. L-Serine <=> Pyruvate + Ammonia (R00220, EC 4.3.1.17). Catalysed by L-serine dehydratase: sdaA (HN6_01658), sdaB (HN6_01659).
Links beta-D-Glucose and D-Glucono-1,5-lactone. beta-D-Glucose + NAD+ <=> D-Glucono-1,5-lactone + NADH + H+ (R01520, EC 1.1.1.47). Catalysed by glucose 1-dehydrogenase: gdh (HN6_00123).
Links beta-D-Glucose and D-Glucono-1,5-lactone. beta-D-Glucose + NADP+ <=> D-Glucono-1,5-lactone + NADPH + H+ (R01521, EC 1.1.1.47). Catalysed by glucose 1-dehydrogenase: gdh.

This pathway is Carbon metabolism - Ligilactobacillus salivarius CECT 5713.
KEGG pathway lsi01200
Class: Pathway map

Carbon metabolism is the most basic aspect of life. This map presents an overall view of central carbon metabolism, where the number of carbons is shown for each compound denoted by a circle, excluding a cofactor (CoA, CoM, THF, or THMPT) that is replaced by an asterisk. The map contains carbon utilization pathways of glycolysis (map00010), pentose phosphate pathway (map00030), and citrate cycle (map00020), and six known carbon fixation pathways (map00710 and map00720) as well as some pathways of methane metabolism (map00680). The six carbon fixation pathways are: (1) reductive pentose phosphate cycle (Calvin cycle) in plants and cyanobacteria that perform oxygenic photosynthesis, (2) reductive citrate cycle in photosynthetic green sulfur bacteria and some chemolithoautotrophs, (3) 3-hydroxypropionate bi-cycle in photosynthetic green nonsulfur bacteria, two variants of 4-hydroxybutyrate pathways in Crenarchaeota called (4) hydroxypropionate-hydroxybutyrate cycle and (5) dicarboxylate-hydroxybutyrate cycle, and (6) reductive acetyl-CoA pathway in methanogenic bacteria.

[Modules complete in this genome]
Cysteine biosynthesis, serine => cysteine (M00021)
Glycolysis, core module involving three-carbon compounds (M00002)
Pentose phosphate pathway (Pentose phosphate cycle) (M00004)
PRPP biosynthesis, ribose-5P => PRPP (M00005)
Pentose phosphate pathway, oxidative phase, glucose-6P => ribulose-5P (M00006)
Glycolysis (Embden-Meyerhof pathway), glucose => pyruvate (M00001)
Pentose phosphate pathway, non-oxidative phase, fructose-6P => ribose-5P (M00007)
Phosphate acetyltransferase-acetate kinase pathway, acetyl-CoA => acetate (M00579)
Pyruvate oxidation, pyruvate => acetyl-CoA (M00307)
